Valine, leucine and isoleucine biosynthesis in Gardnerella vaginalis
Subsystem of 2702.452 (emmamglass/bacterialvaginosis_interactions), a genome-scale metabolic model of Gardnerella vaginalis. It holds 3 reactions and 3 genes.
The model file names no subsystems; reactions are grouped by the subsystem or pathway that their identifiers have in BiGG, VMH, KEGG or MetaCyc, so a group may be only a fragment of its pathway.
The model names genes by KEGG entries, such as gvg:HMPREF0421_20798. These are probably homologs, not this organism's own genes.

- Pyruvate + L-Valine <-> L-Alanine + 3-Methyl-2-oxobutanoate in the cytosol. Valine--Pyruvate Aminotransferase (EC 2.6.1.66), encoded by gvg:HMPREF0421_20798 or gva:HMPREF0424_1311.
- Pyruvate + H+ + 2-Oxobutyrate <-> CO2 + 2-Aceto-2-hydroxybutanoate in the cytosol. Acetolactate Synthase (EC 2.2.1.6), encoded by gvg:HMPREF0421_20896.
- 2 Pyruvate + H+ -> CO2 + (2S)-2-hydroxy-2-methyl-3-oxobutanoate in the cytosol. (S)-2-acetolactate pyruvate-lyase (carboxylating) (EC 2.2.1.6, 4.1.3.18), encoded by gvg:HMPREF0421_20896.

Genes: gvg:HMPREF0421_20798, gva:HMPREF0424_1311, gvg:HMPREF0421_20896